Nicotinate and nicotinamide metabolism in Homo sapiens
Subsystem of blankName (QuantitativeBiology/ai-hackathon-humangem), a genome-scale metabolic model of Homo sapiens. It holds 36 reactions and 46 genes.

- isocitrate + NADP+ <=> AKG + CO2 + NADPH in the peroxisome. Isocitrate:NADP+ oxidoreductase (decarboxylating) (EC 1.1.1.42), encoded by IDH1. PMID 15173171, 10521434.
- 2 ferricytochrome B5 + NADH <=> 2 ferrocytochrome B5 + H+ + NAD+ in the cytosol. NADH:ferricytochrome-b5 oxidoreductase (EC 1.6.2.2), encoded by CYB5R4 or CYB5R3 or CYB5R1 or CYB5R2 or CYB5R5. PMID 2500149, 6841358, 7294831, 8143727.
- 3-hydroxyanthranilate + O2 => 2-amino-3-carboxymuconate semialdehyde + H+ in the cytosol. 3-Hydroxyanthranilate:oxygen 3,4-oxidoreductase (decyclizing) (EC 1.13.11.6), encoded by HAAO. PMID 12007609.
- 2 H+ + PRPP + quinolinate => CO2 + nicotinate ribonucleotide + PPi in the cytosol. Nicotinate-nucleotide:pyrophosphate phosphoribosyltransferase (carboxylating) (EC 2.4.2.19), encoded by QPRT. PMID 17868694.
- H2O + nicotinate ribonucleotide => nicotinate D-ribonucleoside + Pi in the cytosol. nicotinate D-ribonucleotide phosphohydrolase (EC 3.1.3.5), encoded by ACP3 or NT5C2 or NT5C1A or NT5C3A or NT5C or NT5E or NT5C3B or RBAK or NT5C1B or NT5M. PMID 11690631, 17405878, 6284244, 7999131.
- ATP + nicotinate D-ribonucleoside => ADP + H+ + nicotinate ribonucleotide in the cytosol. ATP:beta-D-ribosylnicotinate 5-phosphotransferase, encoded by NMRK2 or NMRK1.
- ATP + H+ + nicotinate ribonucleotide => deamido-NAD + PPi in the cytosol. ATP:nicotinamide-nucleotide adenylyltransferase (EC 2.7.7.1, 2.7.7.18), encoded by NMNAT2 or NMNAT3 or NMNAT1.
- deamido-NAD + H2O => AMP + 2 H+ + nicotinate ribonucleotide in the cytosol. Deamino-NAD+ nucleotidohydrolase (EC 3.6.1.22, 3.6.1.9), encoded by NUDT12 or ENPP3 or ENPP1. PMID 11579996, 11946484.
- ATP + deamido-NAD + glutamine + H2O => AMP + glutamate + H+ + NAD+ + PPi in the cytosol. Deamido-NAD+:L-glutamine amido-ligase (AMP-forming) (EC 6.3.5.1), encoded by NADSYN1. PMID 11947665, 12547821, 2107886.
- ATP + deamido-NAD + NH3 => AMP + NAD+ + PPi in the cytosol. deamido-NAD+:ammonia ligase (AMP-forming) (EC 6.3.5.1), encoded by NADSYN1.
- nicotinate D-ribonucleoside + Pi => H+ + nicotinate + ribose-1-phosphate in the cytosol. Nicotinate D-ribonucleoside:orthophosphate ribosyltransferase (EC 2.4.2.1), encoded by PNP. PMID 2301, 37803.
- H+ + nicotinate + PRPP => nicotinate ribonucleotide + PPi in the cytosol. 5-phospho-alpha-D-ribose 1-diphosphate:nicotinate ligase (ADP, diphosphate-forming) (EC 2.4.2.11), encoded by NAPRT. PMID 17604275.
- H+ + nicotinamide + ribose-1-phosphate <=> nicotinamide ribonucleoside + Pi in the cytosol. MAR08791 (EC 2.4.2.1), encoded by PNP.
- ATP + nicotinamide ribonucleoside => ADP + H+ + nicotinamide D-ribonucleotide in the cytosol. MAR04265 (EC 2.7.1.22), encoded by NMRK2 or NMRK1.
- H2O + nicotinamide D-ribonucleotide => H+ + NH3 + nicotinate ribonucleotide in the cytosol. nicotinamide-D-ribonucleotide amidohydrolase (EC 3.5.1.42), no gene assigned. PMID 7021549.
- H2O + nicotinamide D-ribonucleotide => nicotinamide ribonucleoside + Pi in the cytosol. MAR04264 (EC 3.1.3.5), encoded by ACP3 or NT5C2 or NT5C1A or NT5C3A or NT5C or NT5E or NT5C3B or NT5C1B or NT5M.
- ATP + H+ + nicotinamide D-ribonucleotide => NAD+ + PPi in the cytosol. Nicotinamide-Nucleotide Adenylyltransferase (EC 2.7.4.6), encoded by NMNAT2 or NMNAT3.
- H2O + NAD+ => AMP + 2 H+ + nicotinamide D-ribonucleotide in the cytosol. MAR04263 (EC 3.6.1.22), encoded by NUDT12.
- ATP + H+ + nicotinamide D-ribonucleotide => NAD+ + PPi in the mitochondria. MAR04267 (EC 2.7.7.1), encoded by NMNAT2 or NMNAT3 or NMNAT1.
- ATP + NAD+ => ADP + H+ + NADP+ in the mitochondria. ATP:NAD+ 2'-phosphotransferase (EC 2.7.1.23), encoded by NADK2. PMID 11594753.
- ATP + NAD+ => ADP + H+ + NADP+ in the cytosol. ATP:NAD+ 2'-phosphotransferase (EC 2.7.1.23), encoded by NADK. PMID 11594753.
- H2O + NADP+ => NAD+ + Pi in the cytosol. NADP+ 2'-phosphohydrolase (EC 3.1.3.2), encoded by ACP3 or ACP5 or ACP4 or PXYLP1 or ACP6 or ACP7.
- ATP + H+ + nicotinate ribonucleotide => deamido-NAD + PPi in the nucleus. ATP:nicotinamide-nucleotide adenylyltransferase (EC 2.7.7.1), encoded by NMNAT1.
- ATP + deamido-NAD + NH3 => AMP + NAD+ + PPi in the nucleus. deamido-NAD+:ammonia ligase (AMP-forming) (EC 6.3.5.1), encoded by NADSYN1.
- H2O + NAD+ => ADP-ribose + H+ + nicotinamide in the extracellular. NAD+ glycohydrolase (EC 3.2.2.5), encoded by CD38 or BST1.
- H2O + NAD+ => ADP-ribose + H+ + nicotinamide in the cytosol. NAD+ glycohydrolase (EC 3.2.2.5), encoded by CD38 or BST1.
- H+ + nicotinamide + PRPP => nicotinamide D-ribonucleotide + PPi in the cytosol. nicotinamide-D-ribonucleotide:diphosphate phospho-alpha-D-ribosyltransferase (EC 2.4.2.12), encoded by NAMPT. PMID 12555668, 1443581, 14612543, 4344987, 6176238.
- nicotinamide + SAM => 1-methylnicotinamide + SAH in the cytosol. S-Adenosyl-L-methionine:nicotinamide N-methyltransferase (EC 2.1.1.1), encoded by NNMT.
- 1-methylnicotinamide + H2O + O2 => H+ + H2O2 + N1-methyl-4-pyridone-5-carboxamide in the cytosol. Aldehyde:oxygen oxidoreductase (EC 1.2.3.1), encoded by AOX1.
- 1-methylnicotinamide + H2O + O2 => H+ + H2O2 + N1-methyl-2-pyridone-5-carboxamide in the cytosol. Aldehyde:oxygen oxidoreductase (EC 1.2.3.1), encoded by AOX1.
- [protein]-L-arginine + NAD+ => [protein]-omega-N-(ADP-D-ribosyl)-L-arginine + H+ + nicotinamide in the cytosol. NAD+:protein-L-arginine ADP-D-ribosyltransferase (EC 2.4.2.31), encoded by SIRT6 or ART4 or ART1 or ART3 or ART5.
- [protein]-L-arginine + H2O + NAD+ => [protein] + H+ + N(omega)-(ADP-D-ribosyl)-L-arginine + nicotinamide in the cytosol. NAD+:protein-L-arginine ADP-D-ribosyltransferase (EC 2.4.2.31), encoded by SIRT6 or ART4 or ART1 or ART3 or ART5.
- H2O + NADP+ => ADP-ribose-2-phosphate + H+ + nicotinamide in the cytosol. NADP+:nicotinate ADP-ribosyltransferase (EC 3.2.2.5), encoded by CD38 or BST1.
- H2O + NADP+ => ADP-ribose-2-phosphate + H+ + nicotinamide in the extracellular. NADP+:nicotinate ADP-ribosyltransferase (EC 3.2.2.5), encoded by CD38 or BST1.
- ATP + H+ + nicotinamide D-ribonucleotide => NAD+ + PPi in the nucleus. MAR08790 (EC 2.7.7.1), encoded by NMNAT1.
- ATP + H+ + nicotinate ribonucleotide => PPi + deamido-NAD in the mitochondria. Nicotinate-Nucleotide Adenylyltransferase, Mitochondrial (EC 2.7.7.18), encoded by NMNAT3. PMID 12574164.

Genes: IDH1, CYB5R4, CYB5R3, CYB5R1, CYB5R2, CYB5R5, HAAO, QPRT, ACP3, NT5C2, NT5C1A, NT5C3A, NT5C, NT5E, NT5C3B, RBAK, NT5C1B, NT5M, NMRK2, NMRK1, NAPRT, NUDT12, ENPP3, ENPP1, NMNAT2, NMNAT3, NMNAT1, NADSYN1, NAMPT, NADK2, NADK, ACP5, ACP4, PXYLP1, ACP6, ACP7, PNP, CD38, BST1, SIRT6, ART4, ART1, ART3, ART5, NNMT, AOX1